MetaCyc:phylloquinol biosynthesis in an organism or community that the file does not name
Subsystem of Model Exported from COBRA Toolbox (emilpaulitz/PCM), a genome-scale metabolic model of an organism or community that the file does not name. It holds 5 reactions and 3 genes.

reaction | equation | compartment | EC | gene rule | PMID
phytyl-diphosphate:2-carboxy-1,4-naphthoquinone phytyltransferase | [PR010401] Phytyl_diphosphate + 2-Carboxy-1,4-naphthoquinone + 0.865382 prot_Q0WUA3 -> Diphosphate, Pyrophosphate + 2-Phytyl-1,4-naphthoquinone + CO2, carbon dioxide | chloroplast | 2.5.1.130 | At1g60600 | -
NADPH:demethylphylloquinone oxidoreductase | NADPH + H+, proton + 2-Phytyl-1,4-naphthoquinone + 1.78686 prot_Q8GXR9 -> NADP+ + Demethylphylloquinol | chloroplast | 1.6.5.12 | At5g08740 | -
S-adenosyl-L-methionine:2-phytyl-1,4-naphthoquinol C-methyltransferase | Demethylphylloquinol + S-Adenosylmethionine + 18.3403 prot_Q3ED65 -> H+, proton + Phylloquinol + Adenosylhomocysteine | chloroplast | 2.1.1.329 | At1g23360 | -
S-adenosyl-L-methionine:2-phytyl-1,4-naphthoquinol C-methyltransferase (reversible) | H+, proton + Phylloquinol + Adenosylhomocysteine + 18.3403 prot_Q3ED65 -> Demethylphylloquinol + S-Adenosylmethionine | chloroplast | 2.1.1.329 | At1g23360 | -
NADPH:demethylphylloquinone oxidoreductase (reversible) | NADP+ + Demethylphylloquinol + 3.08091 prot_Q8GXR9 -> NADPH + H+, proton + 2-Phytyl-1,4-naphthoquinone | chloroplast | 1.6.5.12 | At5g08740 | -